Lipids in an organism or community that the file does not name
Subsystem of iHQW-TK_v2 (1) (AlCenme1/SM-GSMM-H.walsbyi), a genome-scale metabolic model of an organism or community that the file does not name. It holds 12 reactions and 4 genes.
The model file names no subsystems; reactions are grouped by the subsystem or pathway that their identifiers have in BiGG, VMH, KEGG or MetaCyc, so a group may be only a fragment of its pathway.

1. Acetyl CoA C acyltransferase  decanoyl CoA, EC 2.3.1.16, 2.1.1.1
   Acetyl-CoA + Decanoyl CoA <-> 3-Oxododecanoyl-CoA + CoA  (cytosol)
   Rhea 31183, 31184; KEGG R04742; MetaNetX MNXR95200, MNXR_ACACT5r_1

2. Acetyl CoA C acyltransferase  dodecanoyl CoA, EC 2.1.1.1
   Acetyl-CoA + Dodecanoyl CoA n C120CoA <-> 3-Oxotetradecanoyl-CoA + CoA  (cytosol)
   Rhea 15842; KEGG R59634; MetaNetX MNXR95202, MNXR_ACACT6r_1

3. Acyl CoA dehydrogenase  2 methylbutnoyl CoA, EC 1.3.99.2, 1.1.1.1
   2 2-Methylbutanoyl-CoA + O2 -> 2 Trans-2-Methylbut-2-enoyl-CoA + 2 H2O  (cytosol)
   Genes: acd
   Rhea 14276; KEGG R00192; MetaNetX MNXR95309, MNXR_ACOAD20

4. Acyl CoA dehydrogenase  decanoyl CoA, EC 1.1.1.1
   Decanoyl CoA + NAD+ <-> Trans-Dec-2-enoyl-CoA + H+ + NADH  (cytosol)
   Genes: acd
   Rhea 32634; KEGG R00239; MetaNetX MNXR95312, MNXR_ACOAD4_1

5. Acyl CoA dehydrogenase  dodecanoyl CoA, EC 1.1.1.1
   Dodecanoyl CoA n C120CoA + NAD+ <-> H+ + NADH + Trans Dodec 2 enoyl CoA  (cytosol)
   Genes: acd
   Rhea 43073; KEGG R00239; MetaNetX MNXR95314, MNXR_ACOAD5_1

6. 3 hydroxyacyl CoA dehydratase  3 hydroxydodecanoyl CoA, EC 4.2.1.17
   (S)-3-Hydroxydodecanoyl-CoA <-> H2O + Trans Dodec 2 enoyl CoA  (cytosol)
   Genes: fadA
   Rhea 31075, 31076; KEGG R04170; MetaNetX MNXR97890, MNXR_ECOAH5_1

7. Acyl-CoA dehydrogenase (hexadecanoyl-CoA), EC 1.1.1.1
   NAD+ + Palmitoyl-CoA (n-C16:0CoA) <-> H+ + Trans-Hexadec-2-enoyl-CoA + NADH  (cytosol)
   Genes: acd
   Rhea 46072, 46073; KEGG R00239; MetaNetX MNXR95316, MNXR_ACOAD7

8. Enoyl CoA hydratase  bacterial, EC 4.2.1.17
   2-Methylprop-2-enoyl-CoA + H2O + H+ <-> S 3 Hydroxyisobutyryl CoA C25H38N7O18P3S  (cytosol)
   Genes: fadA
   Rhea 31175, 31176; KEGG R04224; MetaNetX MNXR138263, MNXR_ECOAH2c

9. 3 hydroxyacyl CoA dehydrogenase  acetoacetyl CoA, EC 1.1.1.35, 1.1.1.1
   Acetoacetyl-CoA + H+ + NADH <-> S 3 Hydroxybutyryl CoA + NAD+  (cytosol)
   Genes: hbd
   Rhea 30799, 30800; KEGG R01975; MetaNetX MNXR100541, MNXR_HACD1_1

10. 3 hydroxyacyl CoA dehydratase  3 hydroxybutanoyl CoA, EC 4.2.1.150
   S 3 Hydroxybutyryl CoA <-> Crotonoyl-CoA + H2O  (cytosol)
   Genes: fadA
   Rhea 26558, 26559; KEGG R03026; MetaNetX MNXR97883, MNXR_ECOAH1_1

11. 3 hydroxyacyl CoA dehydrogenase, EC 1.1.1.1
   3-Hydroxy-2-methylpropanoate + NAD+ -> H+ + S Methylmalonate semialdehyde + NADH  (cytosol)
   Rhea 45093; KEGG R00239; MetaNetX MNXR100553, MNXR_HACOADr

12. B-ketoacyl synthetase (n-C14:0), EC 2.3.1.41
   Acetyl-CoA + 17 H+ + 6 Malonyl CoA + 12 NADPH -> 6 CO2 + 7 CoA + 5 H2O + 12 NADP+ + Tetradecanoate (n-C14:0)  (cytosol)
   Genes: phaB
   Rhea 51801; KEGG R69963; MetaNetX MNXR100917, MNXR_KAS2